One subsystem of AGORA2 Escherichia coli H730, a genome-scale metabolic model of Escherichia coli H730, version 2.01: 204 reactions and 74 genes (part 2 of 2).

- Glycerol 3-phosphate + H+ + fa1coa,Iso-C14:0 CoA Isotetradecanoyl-CoA → 1-isotetradecanoyl-sn-glycerol 3-phosphate (12-methyl-tridecanoyl, iso-C14) + CoA in the cytosol. isotetradecanoyl-glycerol-3-phosphate O-acyltransferase (EC 2.3.1.15), encoded by (ESSG_RS09010 or WP_001272796.1) or (ESSG_RS14090 and ESSG_RS16555).
- 1-isotetradecanoyl-sn-glycerol 3-phosphate (12-methyl-tridecanoyl, iso-C14) + fa1coa,Iso-C14:0 CoA Isotetradecanoyl-CoA → CoA + H+ + 1,2-diisotetradecanoyl-sn-glycerol 3-phosphate (12-methyl-tridecanoyl, iso-C14) in the cytosol. isotetradecanoyl-1-acylglycerol-3-phosphate O-acyltransferase (EC 2.3.1.51), encoded by ESSG_RS14295.
- CTP + H+ + 1,2-diisotetradecanoyl-sn-glycerol 3-phosphate (12-methyl-tridecanoyl, iso-C14) → CDP-1,2-diisotetradecanoylglycerol (12-methyl-tridecanoyl, iso-C14) + Diphosphate in the cytosol. isotetradecanoyl-phosphatidate cytidylyltransferase (EC 2.7.7.41), encoded by WP_000922446.1 or ESSG_RS01720 or ESSG_RS21395.
- CDP-1,2-diisotetradecanoylglycerol (12-methyl-tridecanoyl, iso-C14) + Glycerol 3-phosphate → CMP + H+ + Phosphatidylglycerophosphate (12-methyltridecanoyl, iso-C14) in the cytosol. isotetradecanoyl-CDPdiacylglycerolsn-glycerol-3-phosphate 3-phosphatidyltransferase (EC 2.7.8.5), encoded by WP_001160187.1 or ESSG_RS04050 or ESSG_RS01715.
- H2O + Phosphatidylglycerophosphate (12-methyltridecanoyl, iso-C14) → Phosphatidylglycerol (12-methyltridecanoyl, iso-C14) + phosphate in the cytosol. isotetradecanoyl-Phosphatidylglycerophosphate phosphohydrolase (EC 3.1.3.27), encoded by (WP_000154044.1 or ESSG_RS20205) or (WP_001256538.1 or ESSG_RS01110).
- CDP-1,2-diisotetradecanoylglycerol (12-methyl-tridecanoyl, iso-C14) + L-serine → CMP + H+ + Phosphatidylserine (12-methyl-tridecanoyl, iso-C14) in the cytosol. isotetradecanoyl-CDPdiacylglycerol-serine O-phosphatidyltransferase (EC 2.7.8.8), encoded by ESSG_RS06935.
- H+ + Phosphatidylserine (12-methyl-tridecanoyl, iso-C14) → CO2 + Phosphatidylethanolamine (12-methyl-tridecanoyl, iso-C14) in the cytosol. isotetradecanoyl-phosphatidylserine decarboxylase (EC 4.1.1.65), encoded by ESSG_RS23495.
- Glycerol 3-phosphate + H+ + fa3coa,Iso-C15:0 CoA Isopentadecanoyl-CoA → 1-isopentadecanoyl-sn-glycerol 3-phosphate (13-methyl-tetradecanoyl, iso-C15) + CoA in the cytosol. isopentadecanoyl-glycerol-3-phosphate O-acyltransferase (EC 2.3.1.15), encoded by (WP_001272796.1 or ESSG_RS09010) or (ESSG_RS16555 and ESSG_RS14090).
- 1-isopentadecanoyl-sn-glycerol 3-phosphate (13-methyl-tetradecanoyl, iso-C15) + fa3coa,Iso-C15:0 CoA Isopentadecanoyl-CoA → CoA + H+ + 1,2-diisopentadecanoyl-sn-glycerol 3-phosphate (13-methyl-tetradecanoyl, iso-C15) in the cytosol. isopentadecanoyl-1-acylglycerol-3-phosphate O-acyltransferase (EC 2.3.1.51), encoded by ESSG_RS14295.
- CTP + H+ + 1,2-diisopentadecanoyl-sn-glycerol 3-phosphate (13-methyl-tetradecanoyl, iso-C15) → CDP-1,2-diisopentadecanoylglycerol (13-methyl-tetradecanoyl, iso-C15) + Diphosphate in the cytosol. isopentadecanoyl-phosphatidate cytidylyltransferase (EC 2.7.7.41), encoded by WP_000922446.1 or ESSG_RS01720 or ESSG_RS21395.
- CDP-1,2-diisopentadecanoylglycerol (13-methyl-tetradecanoyl, iso-C15) + Glycerol 3-phosphate → CMP + H+ + Phosphatidylglycerophosphate (13-methyltetradecanoyl, iso-C15) in the cytosol. isopentadecanoyl-CDPdiacylglycerolsn-glycerol-3-phosphate 3-phosphatidyltransferase (EC 2.7.8.5), encoded by WP_001160187.1 or ESSG_RS04050 or ESSG_RS01715.
- H2O + Phosphatidylglycerophosphate (13-methyltetradecanoyl, iso-C15) → Phosphatidylglycerol (13-methyltetradecanoyl, iso-C15) + phosphate in the cytosol. isopentadecanoyl-Phosphatidylglycerophosphate phosphohydrolase (EC 3.1.3.27), encoded by (WP_000154044.1 or ESSG_RS20205) or (WP_001256538.1 or ESSG_RS01110).
- CDP-1,2-diisopentadecanoylglycerol (13-methyl-tetradecanoyl, iso-C15) + L-serine → CMP + H+ + Phosphatidylserine (13-methyl-tetradecanoyl, iso-C15) in the cytosol. isopentadecanoyl-CDPdiacylglycerol-serine O-phosphatidyltransferase (EC 2.7.8.8), encoded by ESSG_RS06935.
- H+ + Phosphatidylserine (13-methyl-tetradecanoyl, iso-C15) → CO2 + Phosphatidylethanolamine (13-methyl-tetradecanoyl, iso-C15) in the cytosol. isopentadecanoyl-phosphatidylserine decarboxylase (EC 4.1.1.65), encoded by ESSG_RS23495.
- Glycerol 3-phosphate + H+ + fa6coa,Iso-C16:0 CoA Isohexadecanoyl-CoA → 1-isohexadecanoyl-sn-glycerol 3-phosphate (14-methyl-pentadecanoyl, iso-C16) + CoA in the cytosol. isohexadecanoyl-glycerol-3-phosphate O-acyltransferase (EC 2.3.1.15), encoded by (WP_001272796.1 or ESSG_RS09010) or (ESSG_RS16555 and ESSG_RS14090).
- 1-isohexadecanoyl-sn-glycerol 3-phosphate (14-methyl-pentadecanoyl, iso-C16) + fa6coa,Iso-C16:0 CoA Isohexadecanoyl-CoA → CoA + H+ + 1,2-diisohexadecanoyl-sn-glycerol 3-phosphate (14-methyl-pentadecanoyl, iso-C16) in the cytosol. isohexadecanoyl-1-acylglycerol-3-phosphate O-acyltransferase (EC 2.3.1.51), encoded by ESSG_RS14295.
- CTP + H+ + 1,2-diisohexadecanoyl-sn-glycerol 3-phosphate (14-methyl-pentadecanoyl, iso-C16) → CDP-1,2-diisohexadecanoylglycerol (14-methyl-pentadecanoyl, iso-C16) + Diphosphate in the cytosol. isohexadecanoyl-phosphatidate cytidylyltransferase (EC 2.7.7.41), encoded by WP_000922446.1 or ESSG_RS01720 or ESSG_RS21395.
- CDP-1,2-diisohexadecanoylglycerol (14-methyl-pentadecanoyl, iso-C16) + Glycerol 3-phosphate → CMP + H+ + Phosphatidylglycerophosphate (14-methylpentadecanoyl, iso-C16) in the cytosol. isohexadecanoyl-CDPdiacylglycerolsn-glycerol-3-phosphate 3-phosphatidyltransferase (EC 2.7.8.5), encoded by WP_001160187.1 or ESSG_RS04050 or ESSG_RS01715.
- H2O + Phosphatidylglycerophosphate (14-methylpentadecanoyl, iso-C16) → Phosphatidylglycerol (14-methylpentadecanoyl, iso-C16) + phosphate in the cytosol. isohexadecanoyl-Phosphatidylglycerophosphate phosphohydrolase (EC 3.1.3.27), encoded by (ESSG_RS20205 or WP_000154044.1) or (ESSG_RS01110 or WP_001256538.1).
- CDP-1,2-diisohexadecanoylglycerol (14-methyl-pentadecanoyl, iso-C16) + L-serine → CMP + H+ + Phosphatidylserine (14-methyl-pentadecanoyl, iso-C16) in the cytosol. isohexadecanoyl-CDPdiacylglycerol-serine O-phosphatidyltransferase (EC 2.7.8.8), encoded by ESSG_RS06935.
- H+ + Phosphatidylserine (14-methyl-pentadecanoyl, iso-C16) → CO2 + Phosphatidylethanolamine (14-methyl-pentadecanoyl, iso-C16) in the cytosol. isohexadecanoyl-phosphatidylserine decarboxylase (EC 4.1.1.65), encoded by ESSG_RS23495.
- Glycerol 3-phosphate + fa11coa, Iso-C17:0 CoA Isoheptadecanoyl-CoA → 1-isoheptadecanoyl-sn-glycerol 3-phosphate (15-methyl-hexadecanoyl, iso-C17) + CoA in the cytosol. isoheptadecanoyl-glycerol-3-phosphate O-acyltransferase (EC 2.3.1.15), encoded by (WP_001272796.1 or ESSG_RS09010) or (ESSG_RS14090 and ESSG_RS16555).
- 1-isoheptadecanoyl-sn-glycerol 3-phosphate (15-methyl-hexadecanoyl, iso-C17) + fa11coa, Iso-C17:0 CoA Isoheptadecanoyl-CoA → CoA + 1,2-diisoheptadecanoyl-sn-glycerol 3-phosphate (15-methyl-hexadecanoyl, iso-C17) in the cytosol. isoheptadecanoyl-1-acylglycerol-3-phosphate O-acyltransferase (EC 2.3.1.51), encoded by ESSG_RS14295.
- CTP + H+ + 1,2-diisoheptadecanoyl-sn-glycerol 3-phosphate (15-methyl-hexadecanoyl, iso-C17) → CDP-1,2-diisoheptadecanoylglycerol (15-methyl-hexadecanoyl, iso-C17) + Diphosphate in the cytosol. isoheptadecanoyl-phosphatidate cytidylyltransferase (EC 2.7.7.41), encoded by ESSG_RS21395 or ESSG_RS01720 or WP_000922446.1.
- CDP-1,2-diisoheptadecanoylglycerol (15-methyl-hexadecanoyl, iso-C17) + Glycerol 3-phosphate → CMP + H+ + Phosphatidylglycerophosphate (15-methyl-hexadecanoyl, iso-C17) in the cytosol. isoheptadecanoyl-CDPdiacylglycerolsn-glycerol-3-phosphate 3-phosphatidyltransferase (EC 2.7.8.5), encoded by ESSG_RS04050 or ESSG_RS01715 or WP_001160187.1.
- H2O + Phosphatidylglycerophosphate (15-methyl-hexadecanoyl, iso-C17) → Phosphatidylglycerol (15-methyl-hexadecanoyl, iso-C17) + phosphate in the cytosol. isoheptadecanoyl-Phosphatidylglycerophosphate phosphohydrolase (EC 3.1.3.27), encoded by (ESSG_RS20205 or WP_000154044.1) or (WP_001256538.1 or ESSG_RS01110).
- CDP-1,2-diisoheptadecanoylglycerol (15-methyl-hexadecanoyl, iso-C17) + L-serine → CMP + H+ + Phosphatidylserine (15-methyl-hexadecanoyl, iso-C17) in the cytosol. isoheptadecanoyl-CDPdiacylglycerol-serine O-phosphatidyltransferase (EC 2.7.8.8), encoded by ESSG_RS06935.
- H+ + Phosphatidylserine (15-methyl-hexadecanoyl, iso-C17) → CO2 + Phosphatidylethanolamine (15-methyl-hexadecanoyl, iso-C17) in the cytosol. isoheptadecanoyl-phosphatidylserine decarboxylase (EC 4.1.1.65), encoded by ESSG_RS23495.
- Glycerol 3-phosphate + NAD+ ⇌ Dihydroxyacetone phosphate + H+ + NADH in the cytosol. Glycerol-3-Phosphate Dehydrogenase (NAD) (EC 1.1.1.94), encoded by ESSG_RS11345 or ESSG_RS11345.
- Dihydroxyacetone phosphate + H2O → glycerone + phosphate in the cytosol. Alkaline Phosphatase (EC 3.1.3.1), encoded by WP_000814403.1 or ESSG_RS20370.
- Acyl coenzyme A + Dihydroxyacetone phosphate ⇌ 1-acylglycerone 3-phosphate(2-) + CoA + H+ in the cytosol. Acyl-CoA:glycerone-phosphate O-acyltransferase, encoded by ESSG_RS09155 or WP_001122777.1.
- Glycerol 3-phosphate + NADP+ → Dihydroxyacetone phosphate + H+ + NADPH in the cytosol. glycerol-3-phosphate dehydrogenase (NADP) (EC 1.1.1.94), encoded by ESSG_RS11345 or ESSG_RS11345.
- Glycerol 3-phosphate + Ubiquinone-8 → Dihydroxyacetone phosphate + Ubiquinol-8 in the cytosol. glycerol-3-phosphate dehydrogenase (ubiquinone-8) (EC 1.1.99.5), encoded by (WP_000448136.1 or ESSG_RS12295) or ((ESSG_RS05210 or WP_000857257.1) and (ESSG_RS05215 or WP_001209927.1)).
- Glycerol 3-phosphate + Menaquinone 8 → Dihydroxyacetone phosphate + Menaquinol 8 in the cytosol. glycerol-3-phosphate dehydrogenase (menaquinone-8) (EC 1.1.99.5), encoded by (ESSG_RS12295 or WP_000448136.1) or ((ESSG_RS05210 or WP_000857257.1) and (WP_001209927.1 or ESSG_RS05215)).
- 2-Demethylmenaquinone 8 + Glycerol 3-phosphate → 2-Demethylmenaquinol 8 + Dihydroxyacetone phosphate in the cytosol. glycerol-3-phosphate dehydrogenase (demethylmenaquinone-8) (EC 1.1.99.5), encoded by (ESSG_RS12295 or WP_000448136.1) or ((ESSG_RS05210 or WP_000857257.1) and (WP_001209927.1 or ESSG_RS05215)).
- FAD + Glycerol 3-phosphate → Dihydroxyacetone phosphate + FADH2 in the cytosol. glycerol 3 phosphate dehydrogenase FAD irreversible, encoded by (ESSG_RS05215 or WP_001209927.1) or (ESSG_RS12295 or WP_000448136.1) or (ESSG_RS05210 or WP_000857257.1).
- CDP-1,2-ditetradecanoylglycerol + L-serine → CMP + H+ + phosphatidylserine (ditetradecanoyl, n-C14:0) in the cytosol. Phosphatidylserine syntase (n-C14:0) (EC 2.7.8.8), encoded by ESSG_RS06935.
- H+ + phosphatidylserine (ditetradecanoyl, n-C14:0) → CO2 + phosphatidylethanolamine (ditetradecanoyl, n-C14:0) in the cytosol. Phosphatidylserine decarboxylase (n-C14:0) (EC 4.1.1.65), encoded by ESSG_RS23495.
- N-Acyl-L-amino acid + H2O ⇌ R total + H+ + L-2-Amino acid in the cytosol. N-Acyl-L-amino-acid amidohydrolase, encoded by WP_001277801.1.
- ATP + CoA + Pimelate → AMP + Pimeloyl-CoA + Diphosphate in the cytosol. 6-carboxyhexanoate-CoA ligase (EC 6.2.1.14), no gene assigned.
- 1,2-Diacyl-sn-glycerol (didodecanoyl, n-C12:0) + ATP → ADP + H+ + 1,2-didodecanoyl-sn-glycerol 3-phosphate in the cytosol. diacylglycerol kinase (n-C12:0) (EC 2.7.1.107), encoded by WP_000002907.1 or ESSG_RS09005.
- 1,2-Diacyl-sn-glycerol (ditetradecanoyl, n-C14:0) + ATP → ADP + H+ + 1,2-ditetradecanoyl-sn-glycerol 3-phosphate in the cytosol. diacylglycerol kinase (n-C14:0) (EC 2.7.1.107), encoded by WP_000002907.1 or ESSG_RS09005.
- 1,2-Diacyl-sn-glycerol (ditetradec-7-enoyl, n-C14:1) + ATP → ADP + H+ + 1,2-ditetradec-7-enoyl-sn-glycerol 3-phosphate in the cytosol. diacylglycerol kinase (n-C14:1) (EC 2.7.1.107), encoded by WP_000002907.1 or ESSG_RS09005.
- 1,2-Diacyl-sn-glycerol (dihexadecanoyl, n-C16:0) + ATP → ADP + H+ + 1,2-dihexadecanoyl-sn-glycerol 3-phosphate in the cytosol. diacylglycerol kinase (n-C16:0) (EC 2.7.1.107), encoded by WP_000002907.1 or ESSG_RS09005.
- 1,2-Diacyl-sn-glycerol (dihexadec-9-enoyl, n-C16:1) + ATP → ADP + H+ + 1,2-dihexadec-9-enoyl-sn-glycerol 3-phosphate in the cytosol. diacylglycerol kinase (n-C16:1) (EC 2.7.1.107), encoded by WP_000002907.1 or ESSG_RS09005.
- 1,2-Diacyl-sn-glycerol (dioctadecanoyl, n-C18:0) + ATP → ADP + H+ + 1,2-dioctadecanoyl-sn-glycerol 3-phosphate in the cytosol. diacylglycerol kinase (n-C18:0) (EC 2.7.1.107), encoded by ESSG_RS09005 or WP_000002907.1.
- 1,2-Diacyl-sn-glycerol (dioctadec-11-enoyl, n-C18:1) + ATP → ADP + H+ + 1,2-dioctadec-11-enoyl-sn-glycerol 3-phosphate in the cytosol. diacylglycerol kinase (n-C18:1) (EC 2.7.1.107), encoded by ESSG_RS09005 or WP_000002907.1.
- (2-Aminoethyl)phosphonate + CTP + H+ → CMP-2-aminoethylphosphonate + Diphosphate in the cytosol. Ethanolamine-Phosphate Cytidylyltransferase (EC 2.7.7.14), encoded by ESSG_RS19275.
- sn-Glycero-3-phosphocholine + H2O → Choline + Glycerol 3-phosphate + H+ in the cytosol. Glycerophosphodiester Phosphodiesterase (Glycerophosphocholine) (EC 3.1.4.2, 3.1.4.46), encoded by (WP_000073613.1 or WP_000779105.1 or ESSG_RS12200) or ESSG_RS05200.
- Choline + NADP+ ⇌ betaine aldehyde + H+ + NADPH in the cytosol. Choline dehydrogenase (NADP), encoded by ESSG_RS11445 or ESSG_RS15935 or WP_000737348.1 or WP_000741518.1 or ESSG_RS20625 or ESSG_RS22960 or WP_001058802.1 or ESSG_RS02085.
- cholesterol + Phosphatidylcholine → lysophosphatidylcholine + cholesterol ester in the cytosol. Phosphatidylcholine:Sterol O-Acyltransferase (EC 2.3.1.43), encoded by WP_000118826.1 or ESSG_RS18315 or WP_000524942.1.
- 2-Acyl-Sn-Glycero-3-Phosphocholine ⇌ lysophosphatidylcholine in the cytosol. Lysolecithin 2,3-acylmutase, encoded by ESSG_RS06440 or WP_000251875.1 or ESSG_RS13525 or WP_000071134.1.
- 1,2-Dianteisoheptadecanoyl-sn-glycerol + ATP → ADP + H+ + 1,2-dianteisoheptadecanoyl-sn-glycerol 3-phosphate (14-methyl-hexadecanoyl, anteiso-C17) in the cytosol. anteisoheptadecanoyl-Diacylglycerol kinase (EC 2.7.1.107), encoded by WP_000002907.1 or ESSG_RS09005.
- 1,2-Dianteisopentadecanoyl-sn-glycerol + ATP → ADP + H+ + 1,2-dianteisopentadecanoyl-sn-glycerol 3-phosphate (12-methyl-tetradecanoyl, anteiso-C15) in the cytosol. anteisopentadecanoyl-Diacylglycerol kinase (EC 2.7.1.107), encoded by WP_000002907.1 or ESSG_RS09005.
- 1,2-Diisoheptadecanoyl-sn-glycerol + ATP → ADP + H+ + 1,2-diisoheptadecanoyl-sn-glycerol 3-phosphate (15-methyl-hexadecanoyl, iso-C17) in the cytosol. isoheptadecanoyl-Diacylglycerol kinase (EC 2.7.1.107), encoded by WP_000002907.1 or ESSG_RS09005.
- 1,2-Diisohexadecanoyl-sn-glycerol + ATP → ADP + H+ + 1,2-diisohexadecanoyl-sn-glycerol 3-phosphate (14-methyl-pentadecanoyl, iso-C16) in the cytosol. isohexadecanoyl-Diacylglycerol kinase (EC 2.7.1.107), encoded by ESSG_RS09005 or WP_000002907.1.
- 1,2-Diisopentadecanoyl-sn-glycerol + ATP → ADP + H+ + 1,2-diisopentadecanoyl-sn-glycerol 3-phosphate (13-methyl-tetradecanoyl, iso-C15) in the cytosol. isopentadecanoyl-Diacylglycerol kinase (EC 2.7.1.107), encoded by WP_000002907.1 or ESSG_RS09005.
- 1,2-Diisotetradecanoyl-sn-glycerol + ATP → ADP + H+ + 1,2-diisotetradecanoyl-sn-glycerol 3-phosphate (12-methyl-tridecanoyl, iso-C14) in the cytosol. isotetradecanoyl-Diacylglycerol kinase (EC 2.7.1.107), encoded by WP_000002907.1 or ESSG_RS09005.
- 1-Acyl-sn-glycero-3-phosphoethanolamine (n-C12:0) + H2O → laurate + sn-Glycero-3-phosphoethanolamine + H+ in the cytosol. Lysophospholipase L1 (2-acylglycerophosphoethanolamine, n-C12:0) (EC 3.1.1.5), encoded by ESSG_RS10230 or WP_000487654.1.
- sn-Glycero-3-phosphoethanolamine + H2O → Ethanolamine + Glycerol 3-phosphate + H+ in the cytosol. Glycerophosphodiester phosphodiesterase (Glycerophosphoethanolamine) (EC 3.1.4.46), encoded by (WP_000073613.1 or WP_000779105.1 or ESSG_RS12200) or ESSG_RS05200.
- 1-Acyl-sn-glycero-3-phosphoethanolamine (n-C14:0) + H2O → sn-Glycero-3-phosphoethanolamine + H+ + tetradecanoate (n-C14:0) in the cytosol. Lysophospholipase L1 (2-acylglycerophosphoethanolamine, n-C14:0) (EC 3.1.1.5), encoded by WP_000487654.1 or ESSG_RS10230.
- 1-Acyl-sn-glycero-3-phosphoethanolamine (n-C14:1) + H2O → sn-Glycero-3-phosphoethanolamine + H+ + tetradecenoate (n-C14:1) in the cytosol. Lysophospholipase L1 (2-acylglycerophosphoethanolamine, n-C14:1) (EC 3.1.1.5), encoded by ESSG_RS10230 or WP_000487654.1.
- 1-Acyl-sn-glycero-3-phosphoethanolamine (n-C16:0) + H2O → sn-Glycero-3-phosphoethanolamine + H+ + Hexadecanoate (n-C16:0) in the cytosol. Lysophospholipase L1 (2-acylglycerophosphoethanolamine, n-C16:0) (EC 3.1.1.5), encoded by ESSG_RS10230 or WP_000487654.1.
- 1-Acyl-sn-glycero-3-phosphoethanolamine (n-C16:1) + H2O → sn-Glycero-3-phosphoethanolamine + H+ + Hexadecenoate (n-C16:1) in the cytosol. Lysophospholipase L1 (2-acylglycerophosphoethanolamine, n-C16:1) (EC 3.1.1.5), encoded by WP_000487654.1 or ESSG_RS10230.
- 1-Acyl-sn-glycero-3-phosphoethanolamine (n-C18:0) + H2O → sn-Glycero-3-phosphoethanolamine + H+ + octadecanoate (n-C18:0) in the cytosol. Lysophospholipase L1 (2-acylglycerophosphoethanolamine, n-C18:0) (EC 3.1.1.5), encoded by ESSG_RS10230 or WP_000487654.1.
- 1-Acyl-sn-glycero-3-phosphoethanolamine (n-C18:1) + H2O → sn-Glycero-3-phosphoethanolamine + H+ + octadecenoate (n-C18:1) in the cytosol. Lysophospholipase L1 (2-acylglycerophosphoethanolamine, n-C18:1) (EC 3.1.1.5), encoded by WP_000487654.1 or ESSG_RS10230.
- 1-Acyl-sn-glycero-3-phosphoglycerol (n-C12:0) + H2O → laurate + Glycerophosphoglycerol + H+ in the cytosol. Lysophospholipase L1 (2-acylglycerophosphoglycerol, n-C12:0) (EC 3.1.1.5), encoded by WP_000487654.1 or ESSG_RS10230.
- Glycerophosphoglycerol + H2O → Glycerol 3-phosphate + Glycerol + H+ in the cytosol. Glycerophosphodiester phosphodiesterase (Glycerophosphoglycerol) (EC 3.1.4.46), encoded by (WP_000779105.1 or WP_000073613.1 or ESSG_RS12200) or ESSG_RS05200.
- 1-Acyl-sn-glycero-3-phosphoglycerol (n-C14:0) + H2O → Glycerophosphoglycerol + H+ + tetradecanoate (n-C14:0) in the cytosol. Lysophospholipase L1 (2-acylglycerophosphoglycerol, n-C14:0) (EC 3.1.1.5), encoded by ESSG_RS10230 or WP_000487654.1.
- 1-Acyl-sn-glycero-3-phosphoglycerol (n-C14:1) + H2O → Glycerophosphoglycerol + H+ + tetradecenoate (n-C14:1) in the cytosol. Lysophospholipase L1 (2-acylglycerophosphoglycerol, n-C14:1) (EC 3.1.1.5), encoded by WP_000487654.1 or ESSG_RS10230.
- 1-Acyl-sn-glycero-3-phosphoglycerol (n-C16:0) + H2O → Glycerophosphoglycerol + H+ + Hexadecanoate (n-C16:0) in the cytosol. Lysophospholipase L1 (2-acylglycerophosphoglycerol, n-C16:0) (EC 3.1.1.5), encoded by WP_000487654.1 or ESSG_RS10230.
- 1-Acyl-sn-glycero-3-phosphoglycerol (n-C16:1) + H2O → Glycerophosphoglycerol + H+ + Hexadecenoate (n-C16:1) in the cytosol. Lysophospholipase L1 (2-acylglycerophosphoglycerol, n-C16:1) (EC 3.1.1.5), encoded by ESSG_RS10230 or WP_000487654.1.
- 1-Acyl-sn-glycero-3-phosphoglycerol (n-C18:0) + H2O → Glycerophosphoglycerol + H+ + octadecanoate (n-C18:0) in the cytosol. Lysophospholipase L1 (2-acylglycerophosphoglycerol, n-C18:0) (EC 3.1.1.5), encoded by WP_000487654.1 or ESSG_RS10230.
- 1-Acyl-sn-glycero-3-phosphoglycerol (n-C18:1) + H2O → Glycerophosphoglycerol + H+ + octadecenoate (n-C18:1) in the cytosol. Lysophospholipase L1 (2-acylglycerophosphoglycerol, n-C18:1) (EC 3.1.1.5), encoded by ESSG_RS10230 or WP_000487654.1.
- 2-dodecanoyl-sn-glycerol 3-phosphate + H2O → laurate + Glycerol 3-phosphate + 2 H+ in the cytosol. Lysophospholipase L2 (2-acylglycerophosphotidate, n-C12:0) (EC 3.1.1.5), encoded by WP_000487654.1 or ESSG_RS10230.
- 2-tetradecanoyl-sn-glycerol 3-phosphate + H2O → Glycerol 3-phosphate + 2 H+ + tetradecanoate (n-C14:0) in the cytosol. Lysophospholipase L2 (2-acylglycerophosphotidate, n-C14:0) (EC 3.1.1.5), encoded by ESSG_RS10230 or WP_000487654.1.
- 2-tetradec-7-enoyl-sn-glycerol 3-phosphate + H2O → Glycerol 3-phosphate + 2 H+ + tetradecenoate (n-C14:1) in the cytosol. Lysophospholipase L2 (2-acylglycerophosphotidate, n-C14:1) (EC 3.1.1.5), encoded by ESSG_RS10230 or WP_000487654.1.
- 2-hexadecanoyl-sn-glycerol 3-phosphate + H2O → Glycerol 3-phosphate + 2 H+ + Hexadecanoate (n-C16:0) in the cytosol. Lysophospholipase L2 (2-acylglycerophosphotidate, n-C16:0) (EC 3.1.1.5), encoded by ESSG_RS10230 or WP_000487654.1.
- 2-hexadec-9-enoyl-sn-glycerol 3-phosphate + H2O → Glycerol 3-phosphate + 2 H+ + Hexadecenoate (n-C16:1) in the cytosol. Lysophospholipase L2 (2-acylglycerophosphotidate, n-C16:1) (EC 3.1.1.5), encoded by WP_000487654.1 or ESSG_RS10230.
- 2-octadecanoyl-sn-glycerol 3-phosphate + H2O → Glycerol 3-phosphate + 2 H+ + octadecanoate (n-C18:0) in the cytosol. Lysophospholipase L2 (2-acylglycerophosphotidate, n-C18:0) (EC 3.1.1.5), encoded by ESSG_RS10230 or WP_000487654.1.
- 2-octadec-11-enoyl-sn-glycerol 3-phosphate + H2O → Glycerol 3-phosphate + 2 H+ + octadecenoate (n-C18:1) in the cytosol. Lysophospholipase L2 (2-acylglycerophosphotidate, n-C18:1) (EC 3.1.1.5), encoded by ESSG_RS10230 or WP_000487654.1.
- 2-Acyl-sn-glycero-3-phosphoethanolamine (n-C12:0) + H2O → laurate + sn-Glycero-3-phosphoethanolamine + H+ in the cytosol. Lysophospholipase L2 (2-acylglycerophosphoethanolamine, n-C12:0) (EC 3.1.1.5), encoded by WP_000487654.1 or ESSG_RS10230.
- 2-Acyl-sn-glycero-3-phosphoethanolamine (n-C14:0) + H2O → sn-Glycero-3-phosphoethanolamine + H+ + tetradecanoate (n-C14:0) in the cytosol. Lysophospholipase L2 (2-acylglycerophosphoethanolamine, n-C14:0) (EC 3.1.1.5), encoded by WP_000487654.1 or ESSG_RS10230.
- 2-Acyl-sn-glycero-3-phosphoethanolamine (n-C14:1) + H2O → sn-Glycero-3-phosphoethanolamine + H+ + tetradecenoate (n-C14:1) in the cytosol. Lysophospholipase L2 (2-acylglycerophosphoethanolamine, n-C14:1) (EC 3.1.1.5), encoded by WP_000487654.1 or ESSG_RS10230.
- 2-Acyl-sn-glycero-3-phosphoethanolamine (n-C16:0) + H2O → sn-Glycero-3-phosphoethanolamine + H+ + Hexadecanoate (n-C16:0) in the cytosol. Lysophospholipase L2 (2-acylglycerophosphoethanolamine, n-C16:0) (EC 3.1.1.5), encoded by WP_000487654.1 or ESSG_RS10230.
- 2-Acyl-sn-glycero-3-phosphoethanolamine (n-C16:1) + H2O → sn-Glycero-3-phosphoethanolamine + H+ + Hexadecenoate (n-C16:1) in the cytosol. Lysophospholipase L2 (2-acylglycerophosphoethanolamine, n-C16:1) (EC 3.1.1.5), encoded by ESSG_RS10230 or WP_000487654.1.
- 2-Acyl-sn-glycero-3-phosphoethanolamine (n-C18:0) + H2O → sn-Glycero-3-phosphoethanolamine + H+ + octadecanoate (n-C18:0) in the cytosol. Lysophospholipase L2 (2-acylglycerophosphoethanolamine, n-C18:0) (EC 3.1.1.5), encoded by WP_000487654.1 or ESSG_RS10230.
- 2-Acyl-sn-glycero-3-phosphoethanolamine (n-C18:1) + H2O → sn-Glycero-3-phosphoethanolamine + H+ + octadecenoate (n-C18:1) in the cytosol. Lysophospholipase L2 (2-acylglycerophosphoethanolamine, n-C18:1) (EC 3.1.1.5), encoded by WP_000487654.1 or ESSG_RS10230.
- 2-Acyl-sn-glycero-3-phosphoglycerol (n-C12:0) + H2O → laurate + Glycerophosphoglycerol + H+ in the cytosol. Lysophospholipase L2 (2-acylglycerophosphoglycerol, n-C12:0) (EC 3.1.1.5), encoded by ESSG_RS10230 or WP_000487654.1.
- 2-Acyl-sn-glycero-3-phosphoglycerol (n-C14:0) + H2O → Glycerophosphoglycerol + H+ + tetradecanoate (n-C14:0) in the cytosol. Lysophospholipase L2 (2-acylglycerophosphoglycerol, n-C14:0) (EC 3.1.1.5), encoded by WP_000487654.1 or ESSG_RS10230.
- 2-Acyl-sn-glycero-3-phosphoglycerol (n-C14:1) + H2O → Glycerophosphoglycerol + H+ + tetradecenoate (n-C14:1) in the cytosol. Lysophospholipase L2 (2-acylglycerophosphoglycerol, n-C14:1) (EC 3.1.1.5), encoded by WP_000487654.1 or ESSG_RS10230.
- 2-Acyl-sn-glycero-3-phosphoglycerol (n-C16:0) + H2O → Glycerophosphoglycerol + H+ + Hexadecanoate (n-C16:0) in the cytosol. Lysophospholipase L2 (2-acylglycerophosphoglycerol, n-C16:0) (EC 3.1.1.5), encoded by WP_000487654.1 or ESSG_RS10230.
- 2-Acyl-sn-glycero-3-phosphoglycerol (n-C16:1) + H2O → Glycerophosphoglycerol + H+ + Hexadecenoate (n-C16:1) in the cytosol. Lysophospholipase L2 (2-acylglycerophosphoglycerol, n-C16:1) (EC 3.1.1.5), encoded by ESSG_RS10230 or WP_000487654.1.
- 2-Acyl-sn-glycero-3-phosphoglycerol (n-C18:0) + H2O → Glycerophosphoglycerol + H+ + octadecanoate (n-C18:0) in the cytosol. Lysophospholipase L2 (2-acylglycerophosphoglycerol, n-C18:0) (EC 3.1.1.5), encoded by ESSG_RS10230 or WP_000487654.1.
- 2-Acyl-sn-glycero-3-phosphoglycerol (n-C18:1) + H2O → Glycerophosphoglycerol + H+ + octadecenoate (n-C18:1) in the cytosol. Lysophospholipase L2 (2-acylglycerophosphoglycerol, n-C18:1) (EC 3.1.1.5), encoded by ESSG_RS10230 or WP_000487654.1.
- H2O + Serine phosphoethanolamine ⇌ O-phosphonatoethanaminium(1-) + H+ + L-serine in the cytosol. Serine-phosphoethanolamine ethanolaminephosphohydrolase, encoded by ESSG_RS00660 or ESSG_RS14215.
- CTP + O-phosphonatoethanaminium(1-) + H+ → CDP-ethanolamine(1-) + Diphosphate in the cytosol. Phosphoethanolamine Cytidyltransferase (EC 2.7.7.14), encoded by ESSG_RS19275.
- 1-alkyl 2-acylglycerol + CDP-ethanolamine(1-) + H+ → 1-alkyl 2-acylglycerol 3-phosphoethanolamine + CMP + H2O in the cytosol. Alkyl Acylglycerol Phosphoethanolamine Transferase, encoded by ESSG_RS21815 or WP_000964131.1.
- S-Adenosyl-L-methionine + O-phosphonatoethanaminium(1-) ⇌ N-methylethanolaminium phosphate(1-) + S-Adenosyl-L-homocysteine + H+ in the cytosol. S-Adenosyl-L-Methionine:Ethanolamine-Phosphate N-Methyltransferase (EC 2.1.1.103), encoded by WP_000138997.1.
- N-methylethanolaminium phosphate(1-) + CTP + H+ ⇌ CDP-N-methylethanolamine + Diphosphate in the cytosol. CTP:N-methylethanolamine-phosphate cytidylyltransferase, encoded by ESSG_RS07535 or WP_000246138.1.

Subsystem: Glycerophospholipid metabolism